Lysine biosynthesis in Bacillus infantis NRRL B-14911
Subsystem of KBase model GCF_000473245.1, a genome-scale metabolic model of Bacillus infantis NRRL B-14911. It holds 9 reactions and 7 genes.
The model file names no subsystems; reactions are grouped by the subsystem or pathway that their identifiers have in BiGG, VMH, KEGG or MetaCyc, so a group may be only a fragment of its pathway.

1. Acetyl-L,L-diaminopimelate aminotransferase, EC 2.6.1.-
   2-Oxoglutarate + N-acetyl-LL-2,6-diaminopimelate <-> L-Glutamate + L-2-Acetamido-6-oxopimelate  (cytosol)
   Genes: N288_RS07975

2. Acetyl-CoA:L-2,3,4,5-tetrahydrodipicolinate N2-acetyltransferase, EC 2.3.1.89
   H2O + Acetyl-CoA + tetrahydrodipicolinate <-> CoA + L-2-Acetamido-6-oxopimelate  (cytosol)
   Genes: N288_RS08090

3. N6-Acetyl-LL-2,6-diaminoheptanedioate amidohydrolase, EC 3.5.1.47
   H2O + N-acetyl-LL-2,6-diaminopimelate <-> Acetate + LL-2,6-Diaminopimelate  (cytosol)
   Genes: N288_RS08095

4. LL-2,6-Diaminoheptanedioate 2-epimerase, EC 5.1.1.7
   LL-2,6-Diaminopimelate <-> meso-2,6-Diaminopimelate  (cytosol)
   Genes: N288_RS14750

5. UDP-N-acetylmuramoyl-L-alanyl-D-glutamate:(L)-meso-2,6-diaminoheptanedioate gamma-ligase (ADP-forming), EC 6.3.2.13
   ATP + meso-2,6-Diaminopimelate + UDP-N-acetylmuramoyl-L-alanyl-D-glutamate -> ADP + Phosphate + H+ + UDP-N-acetylmuramoyl-L-alanyl-D-gamma-glutamyl-meso-2-6-diaminopimelate  (cytosol)
   Genes: N288_RS08540 and N288_RS22630

6. UDP-N-acetylmuramoyl-L-alanyl-D-glutamyl-meso-2,6-diaminoheptanedioate:D-alanyl-D-alanine ligase(ADP-forming), EC 6.3.2.10, 6.3.2.15
   ATP + Ala-Ala + UDP-N-acetylmuramoyl-L-alanyl-D-gamma-glutamyl-meso-2-6-diaminopimelate -> ADP + Phosphate + H+ + UDP-N-acetylmuramoyl-L-alanyl-D-glutamyl-6-carboxy-L-lysyl-D-alanyl- D-alanine  (cytosol)

7. meso-2,6-diaminoheptanedioate carboxy-lyase (L-lysine-forming), EC 4.1.1.20
   H+ + meso-2,6-Diaminopimelate -> CO2 + L-Lysine  (cytosol)
   Genes: N288_RS16120

8. rxn03012, EC 3.5.99.-
   L-2-Amino-6-oxopimelate -> H2O + H+ + tetrahydrodipicolinate  (cytosol)

9. 2,3,4,5-Tetrahydrodipicolinate:NADP+ oxidoreductase, EC 1.3.1.26
   NADPH + H+ + Dihydrodipicolinate -> NADP + tetrahydrodipicolinate  (cytosol)